One subsystem of Methylomicrobium (SergioBordel/ModelsMethanotrophs), a genome-scale metabolic model of Methylotuvimicrobium alcaliphilum: 9 reactions and 28 genes.
The model file names no subsystems; reactions are grouped by the subsystem or pathway that their identifiers have in BiGG, VMH, KEGG or MetaCyc, so a group may be only a fragment of its pathway.

1. D ribulose 5 phosphate formate lyase L 3 4 dihydroxybutan 2 one 4 phosphate forming, EC 4.1.99.12
   D-Ribulose5-phosphate -> Formate + H+ + 3-4-dihydroxy-2-butanone4-phosphate  (cytosol_0)
   Genes: 6666666.308629.peg.3172 or 6666666.308629.peg.1448 or 6666666.308629.peg.1842 or 6666666.308629.peg.658 or 6666666.308629.peg.3235 or 6666666.308629.peg.2936 or 6666666.308629.peg.226 or 6666666.308629.peg.3689 or 6666666.308629.peg.3683 or 6666666.308629.peg.235 or 6666666.308629.peg.3082 or 6666666.308629.peg.3812 or 6666666.308629.peg.3802 or 6666666.308629.peg.2689 or 6666666.308629.peg.4130 or 6666666.308629.peg.2023 or 6666666.308629.peg.3403 or 6666666.308629.peg.1970 or 6666666.308629.peg.764 or 6666666.308629.peg.3121 or 6666666.308629.peg.3124 or 6666666.308629.peg.4022 or 6666666.308629.peg.1805 or 6666666.308629.peg.3480 or 6666666.308629.peg.1838 or 6666666.308629.peg.2598

2. 5 amino 6 D ribitylaminouracil butanedionetransferase, EC 2.5.1.78
   4--1-D-Ribitylamino-5-aminouracil + 3-4-dihydroxy-2-butanone4-phosphate <-> 2 H2O + Phosphate + H+ + 6-7-Dimethyl-8--1-D-ribityllumazine  (cytosol_0)
   Genes: 6666666.308629.peg.3081

3. 6 7 Dimethyl 8 1 D ribityllumazine 6 7 dimethyl 8 1 D ribityllumazine 2 3 butanediyltransferase, EC 2.5.1.9
   H+ + 2 6-7-Dimethyl-8--1-D-ribityllumazine -> Riboflavin + 4--1-D-Ribitylamino-5-aminouracil  (cytosol_0)

4. ATP:riboflavin 5'-phosphotransferase, EC 2.7.1.26
   ATP + Riboflavin <-> ADP + FMN + H+  (cytosol_0)

5. ATP:FMN adenylyltransferase, EC 2.7.7.2
   ATP + FMN -> PPi + FAD  (cytosol_0)

6. GTP 7 8 8 9 dihydrolase diphosphate forming, EC 3.5.4.25
   3 H2O + GTP -> PPi + Formate + 3 H+ + 2,5-Diamino-6-(5'-phosphoribosylamino)-4-pyrimidineone  (cytosol_0)
   Genes: 6666666.308629.peg.3172 or 6666666.308629.peg.1448 or 6666666.308629.peg.1842 or 6666666.308629.peg.658 or 6666666.308629.peg.3235 or 6666666.308629.peg.2936 or 6666666.308629.peg.226 or 6666666.308629.peg.3689 or 6666666.308629.peg.3683 or 6666666.308629.peg.235 or 6666666.308629.peg.3082 or 6666666.308629.peg.3812 or 6666666.308629.peg.3802 or 6666666.308629.peg.2689 or 6666666.308629.peg.4130 or 6666666.308629.peg.2023 or 6666666.308629.peg.3403 or 6666666.308629.peg.1970 or 6666666.308629.peg.764 or 6666666.308629.peg.3121 or 6666666.308629.peg.3124 or 6666666.308629.peg.4022 or 6666666.308629.peg.1805 or 6666666.308629.peg.3480 or 6666666.308629.peg.1838 or 6666666.308629.peg.2598

7. 2 5 Diamino 6 hydroxy 4 5 phosphoribosylamino pyrimidine 2 aminohydrolase, EC 3.5.4.26
   H2O + H+ + 2,5-Diamino-6-(5'-phosphoribosylamino)-4-pyrimidineone -> NH3 + 5-Amino-6--5-phosphoribosylaminouracil  (cytosol_0)

8. 5-amino-6-(5-phosphoribitylamino)uracil:NADP+ 1'-oxidoreductase, EC 1.1.1.193
   NADP + 5-Amino-6--5-phosphoribitylaminouracil <-> NADPH + H+ + 5-Amino-6--5-phosphoribosylaminouracil  (cytosol_0)
   Genes: 6666666.308629.peg.3084

9. pyrimidine phosphatase, EC 3.1.3.-, 3.1.3.104
   H2O + 5-Amino-6--5-phosphoribitylaminouracil -> Phosphate + 4--1-D-Ribitylamino-5-aminouracil  (cytosol_0)

Genes: 6666666.308629.peg.3172, 6666666.308629.peg.1448, 6666666.308629.peg.1842, 6666666.308629.peg.658, 6666666.308629.peg.3235, 6666666.308629.peg.2936, 6666666.308629.peg.226, 6666666.308629.peg.3689, 6666666.308629.peg.3683, 6666666.308629.peg.235, 6666666.308629.peg.3082, 6666666.308629.peg.3812, 6666666.308629.peg.3802, 6666666.308629.peg.2689, 6666666.308629.peg.4130, 6666666.308629.peg.2023, 6666666.308629.peg.3403, 6666666.308629.peg.1970, 6666666.308629.peg.764, 6666666.308629.peg.3121, 6666666.308629.peg.3124, 6666666.308629.peg.4022, 6666666.308629.peg.1805, 6666666.308629.peg.3480, 6666666.308629.peg.1838, 6666666.308629.peg.2598, 6666666.308629.peg.3081, 6666666.308629.peg.3084

Subsystem: Riboflavin metabolism